AGORA2 Escherichia coli FRIK2001: Purine catabolism
Organism: Escherichia coli FRIK2001
17 reactions and 25 genes.

- 5-amino-1-(5-phospho-D-ribosyl)imidazole-4-carboxylate + proton → 5-amino-1-(5-phospho-D-ribosyl)imidazole + Carbon dioxide in the cytosol. 5aizc decarboxylase (EC 4.1.1.21), encoded by (BD69_RS05555 and BD69_RS05560) or BD69_RS05555 or BD69_RS05560.
- 5-Hydroxyisourate + Water ⇌ 5-Hydroxy-2-oxo-4-ureido-2,5-dihydro-1H-imidazole-5-carboxylate + proton in the cytosol. 5-Hydroxyisourate amidohydrolase, encoded by WP_000126564.1 or BD69_RS09970.
- Adenosine + Water + proton → Inosine + Ammonium in the cytosol. Adenosine Deaminase (EC 3.5.4.4), encoded by BD69_RS14500 or WP_000567512.1.
- Inosine + hydrogenphosphate ⇌ Hypoxanthine + alpha-D-Ribose 1-phosphate in the cytosol. Purine-Nucleoside Phosphorylase (Inosine) (EC 2.4.2.1, 2.4.2.15), encoded by BD69_RS02260 or WP_000224877.1.
- Deoxyinosine + hydrogenphosphate ⇌ 2-Deoxy-D-ribose 1-phosphate + Hypoxanthine in the cytosol. Purine-Nucleoside Phosphorylase (Deoxyinosine) (EC 2.4.2.1, 2.4.2.4), encoded by BD69_RS02260 or WP_000224877.1.
- 2-deoxyadenosine + hydrogenphosphate ⇌ 2-Deoxy-D-ribose 1-phosphate + Adenine in the cytosol. Purine-Nucleoside Phosphorylase (Deoxyadenosine) (EC 2.4.2.1), encoded by BD69_RS02260 or WP_000224877.1.
- Deoxyguanosine + hydrogenphosphate ⇌ 2-Deoxy-D-ribose 1-phosphate + Guanine in the cytosol. Purine-Nucleoside Phosphorylase (Deoxyguanosine) (EC 2.4.2.1, 2.4.2.4), encoded by BD69_RS02260 or WP_000224877.1.
- Guanine + Water + proton → Ammonium + Xanthine in the cytosol. Guanine Deaminase (EC 3.5.4.3), encoded by (WP_010917852.1 or BD69_RS22095) or (WP_000567512.1 or BD69_RS14500).
- Diphosphate + Xanthosine 5-phosphate ⇌ 5-Phospho-alpha-D-ribose 1-diphosphate + Xanthine in the cytosol. Xanthine phosphoribosyltransferase, reversible (EC 2.4.2.22, 2.4.2.8), encoded by BD69_RS03025 or BD69_RS03735 or WP_001291990.1.
- Water + Nicotinamide adenine dinucleotide + Xanthine → proton + Nicotinamide adenine dinucleotide - reduced + Urate in the cytosol. Xanthine:NAD+ Oxidoreductase (EC 1.17.1.4), encoded by BD69_RS04190 or (BD69_RS22020 and BD69_RS22015 and BD69_RS22010).
- Guanosine + hydrogenphosphate ⇌ Guanine + alpha-D-Ribose 1-phosphate in the cytosol. Purine-Nucleoside Phosphorylase (Guanosine) (EC 2.4.2.1, 2.4.2.15), encoded by BD69_RS02260 or WP_000224877.1.
- Nebularine + hydrogenphosphate ⇌ Purine + alpha-D-Ribose 1-phosphate in the cytosol. Purine nucleoside:orthophosphate ribosyltransferase, encoded by WP_000224877.1.
- Adenosine + Water → Adenine + D-ribose in the cytosol. adenosine hydrolase (EC 3.2.2.8), encoded by BD69_RS18405 or BD69_RS02525.
- Allantoin + Water → allantoate + proton in the cytosol. allantoinase (EC 3.5.2.5), encoded by WP_000006883.1 or BD69_RS31780 or WP_000263694.1 or BD69_RS05505.
- Water + IMP → Inosine + hydrogenphosphate in the cytosol. 5-Nucleotidase (IMP) (EC 3.1.3.5, 3.1.3.99), encoded by BD69_RS05305.
- Nicotinamide adenine dinucleotide + (-)-Ureidoglycolate → proton + Nicotinamide adenine dinucleotide - reduced + Oxalureate in the cytosol. ureidoglycolate dehydrogenase (EC 1.1.1.154), encoded by BD69_RS05530 or BD69_RS05530.
- Nicotinamide adenine dinucleotide phosphate + (-)-Ureidoglycolate ⇌ proton + Nicotinamide adenine dinucleotide phosphate - reduced + Oxalureate in the cytosol. (S)-urdglyc[c]:nad[c]P+ oxidoreductase (EC 1.1.1.154), encoded by BD69_RS05530 or BD69_RS05530.